Cardiolipin Biosynthesis CL(11:0/i-19:0/a-21:0/i-22:0) (SMP0188752)

Organism: Homo sapiens
Category: Metabolite Pathway / Metabolic

Summary:
Cardiolipin (CL) is an important component of the inner mitochondrial membrane where it constitutes about 20% of the total lipid composition. It is essential for the optimal function of numerous enzymes that are involved in mitochondrial energy metabolism (Wikipedia). Cardiolipin biosynthesis occurs mainly in the mitochondria, but there also exists an alternative synthesis route for CDP-diacylglycerol that takes place in the endoplasmic reticulum. This second route may supplement this pathway. All membrane-localized enzymes are coloured dark green in the image. First, dihydroxyacetone phosphate (or glycerone phosphate) from glycolysis is used by the cytosolic enzyme glycerol-3-phosphate dehydrogenase [NAD(+)] to synthesize sn-glycerol 3-phosphate. Second, the mitochondrial outer membrane enzyme glycerol-3-phosphate acyltransferase esterifies an acyl-group to the sn-1 position of sn-glycerol 3-phosphate to form 1-acyl-sn-glycerol 3-phosphate (lysophosphatidic acid or LPA). Third, the enzyme 1-acyl-sn-glycerol-3-phosphate acyltransferase converts LPA into phosphatidic acid (PA or 1,2-diacyl-sn-glycerol 3-phosphate) by esterifying an acyl-group to the sn-2 position of the glycerol backbone. PA is then transferred to the inner mitochondrial membrane to continue cardiolipin synthesis. Fourth, magnesium-dependent phosphatidate cytidylyltransferase catalyzes the conversion of PA into CDP-diacylglycerol. Fifth, CDP-diacylglycerol--glycerol-3-phosphate 3-phosphatidyltransferase synthesizes phosphatidylglycerophosphate (PGP). Sixth, phosphatidylglycerophosphatase and protein-tyrosine phosphatase dephosphorylates PGP to form phosphatidylglycerol (PG). Last, cardiolipin synthase catalyzes the synthesis of cardiolipin by transferring a phosphatidyl group from a second CDP-diacylglycerol to PG. It requires a divalent metal cation cofactor.

References:
PMID 16678169, PMID 21173190, PMID 22409430, PMID 18238778, PMID 16460752, PMID 24549054, PMID 7772607, PMID 14702039, PMID 17974005